2-Oxocarboxylic acid metabolism - Methanothermobacter marburgensis
KEGG pathway mmg01210
Organism: Methanothermobacter marburgensis (Prokaryotes > Archaea > Methanobacteriota > Methanothermobacter)
Genes are placed on KEGG's reference pathway by orthology. The organism may not use every step.
Class: Pathway map

2-Oxocarboxylic acid chain extension, 2-oxoglutarate => 2-oxoadipate => 2-oxopimelate => 2-oxosuberate (module M00608, complete in this genome)
1) 2-Oxoglutarate + Acetyl-CoA => (R)-2-Hydroxybutane-1,2,4-tricarboxylate. Acetyl-CoA + H2O + 2-Oxoglutarate <=> (R)-2-Hydroxybutane-1,2,4-tricarboxylate + CoA (R00271, EC 2.3.3.14). Catalysed by methanogen homocitrate synthase: leuA2 (MTBMA_c02150).
2) (R)-2-Hydroxybutane-1,2,4-tricarboxylate => (Z)-But-1-ene-1,2,4-tricarboxylate. (R)-2-Hydroxybutane-1,2,4-tricarboxylate <=> (Z)-But-1-ene-1,2,4-tricarboxylate + H2O (R03444, EC 4.2.1.114). Catalysed by methanogen homoaconitase large subunit: leuC1 (MTBMA_c02160); methanogen homoaconitase small subunit: leuD1 (MTBMA_c12270).
3) (Z)-But-1-ene-1,2,4-tricarboxylate => Homoisocitrate. Homoisocitrate <=> (Z)-But-1-ene-1,2,4-tricarboxylate + H2O (R04371, EC 4.2.1.114). Catalysed by methanogen homoaconitase large subunit: leuC1; methanogen homoaconitase small subunit: leuD1.
- Alternative to steps 2-3: (R)-2-Hydroxybutane-1,2,4-tricarboxylate <=> Homoisocitrate (R09720, EC 4.2.1.114). Catalysed by methanogen homoaconitase large subunit: leuC1; methanogen homoaconitase small subunit: leuD1.
4) Homoisocitrate => 2-Oxoadipate. Homoisocitrate + NAD+ <=> 2-Oxoadipate + CO2 + NADH + H+ (R01934, EC 1.1.1.87). Catalysed by methanogen homoisocitrate dehydrogenase: MTBMA_c06370.
5) 2-Oxoadipate + Acetyl-CoA => (R)-(Homo)2-citrate. 2-Oxoadipate + Acetyl-CoA + H2O <=> (R)-(Homo)2-citrate + CoA (R08331, EC 2.3.3.-). Catalysed by methanogen homocitrate synthase: leuA2.
6) (R)-(Homo)2-citrate => cis-(Homo)2-aconitate. (R)-(Homo)2-citrate <=> cis-(Homo)2-aconitate + H2O (R10392, EC 4.2.1.114). Catalysed by methanogen homoaconitase large subunit: leuC1; methanogen homoaconitase small subunit: leuD1.
7) cis-(Homo)2-aconitate => (-)-threo-Iso(homo)2-citrate. cis-(Homo)2-aconitate + H2O <=> (-)-threo-Iso(homo)2-citrate (R10393, EC 4.2.1.114). Catalysed by methanogen homoaconitase large subunit: leuC1; methanogen homoaconitase small subunit: leuD1.
- Alternative to steps 6-7: (R)-(Homo)2-citrate <=> (-)-threo-Iso(homo)2-citrate (R10391, EC 4.2.1.114). Catalysed by methanogen homoaconitase large subunit: leuC1; methanogen homoaconitase small subunit: leuD1.
8) (-)-threo-Iso(homo)2-citrate => 2-Oxopimelate. (-)-threo-Iso(homo)2-citrate + NAD+ <=> 2-Oxopimelate + CO2 + NADH + H+ (R08214, EC 1.1.1.-). Catalysed by methanogen homoisocitrate dehydrogenase: MTBMA_c06370.
9) 2-Oxopimelate + Acetyl-CoA => (R)-(Homo)3-citrate. 2-Oxopimelate + Acetyl-CoA + H2O <=> (R)-(Homo)3-citrate + CoA (R08332, EC 2.3.3.-). Catalysed by methanogen homocitrate synthase: leuA2.
10) (R)-(Homo)3-citrate => cis-(Homo)3-aconitate. (R)-(Homo)3-citrate <=> cis-(Homo)3-aconitate + H2O (R10395, EC 4.2.1.114). Catalysed by methanogen homoaconitase large subunit: leuC1; methanogen homoaconitase small subunit: leuD1.
11) cis-(Homo)3-aconitate => (-)-threo-Iso(homo)3-citrate. cis-(Homo)3-aconitate + H2O <=> (-)-threo-Iso(homo)3-citrate (R10396, EC 4.2.1.114). Catalysed by methanogen homoaconitase large subunit: leuC1; methanogen homoaconitase small subunit: leuD1.
- Alternative to steps 10-11: (R)-(Homo)3-citrate <=> (-)-threo-Iso(homo)3-citrate (R10394, EC 4.2.1.114). Catalysed by methanogen homoaconitase large subunit: leuC1; methanogen homoaconitase small subunit: leuD1.
12) (-)-threo-Iso(homo)3-citrate => 2-Oxosuberate. (-)-threo-Iso(homo)3-citrate + NAD+ <=> 2-Oxosuberate + CO2 + NADH + H+ (R08215, EC 1.1.1.-). Catalysed by methanogen homoisocitrate dehydrogenase: MTBMA_c06370.

Valine/isoleucine biosynthesis, pyruvate => valine / 2-oxobutanoate => isoleucine (module M00019, complete in this genome)
1) Pyruvate => (S)-2-Acetolactate. (S)-2-Acetolactate + CO2 <=> 2 Pyruvate (R00226, EC 2.2.1.6). Catalysed by acetolactate synthase I/II/III large subunit: ilvB (MTBMA_c00310), MTBMA_c01890; acetolactate synthase I/III small subunit: ilvH (MTBMA_c00300).
2) (S)-2-Acetolactate <=> 3-Hydroxy-3-methyl-2-oxobutanoic acid (R05071, EC 1.1.1.86). Catalysed by ketol-acid reductoisomerase: ilvC (MTBMA_c00290).
3) 3-Hydroxy-3-methyl-2-oxobutanoic acid => (R)-2,3-Dihydroxy-3-methylbutanoate. (R)-2,3-Dihydroxy-3-methylbutanoate + NADP+ <=> 3-Hydroxy-3-methyl-2-oxobutanoic acid + NADPH + H+ (R04440, EC 1.1.1.86). Catalysed by ketol-acid reductoisomerase: ilvC.
- Alternative to steps 2-3: (S)-2-Acetolactate => (R)-2,3-Dihydroxy-3-methylbutanoate. (R)-2,3-Dihydroxy-3-methylbutanoate + NADP+ <=> (S)-2-Acetolactate + NADPH + H+ (R04439, EC 1.1.1.86). Catalysed by ketol-acid reductoisomerase: ilvC.
4) (R)-2,3-Dihydroxy-3-methylbutanoate => 3-Methyl-2-oxobutanoic acid. (R)-2,3-Dihydroxy-3-methylbutanoate <=> 3-Methyl-2-oxobutanoic acid + H2O (R04441, EC 4.2.1.9). Catalysed by dihydroxy-acid dehydratase: ilvD (MTBMA_c00370).
5) 3-Methyl-2-oxobutanoic acid <=> L-Valine. L-Valine + 2-Oxoglutarate <=> 3-Methyl-2-oxobutanoic acid + L-Glutamate (R01214, EC 2.6.1.42). Catalysed by branched-chain amino acid aminotransferase: ilvE (MTBMA_c00170).
6) New starting compound: 2-Oxobutanoate => (S)-2-Aceto-2-hydroxybutanoate. Pyruvate + 2-Oxobutanoate <=> (S)-2-Aceto-2-hydroxybutanoate + CO2 (R08648, EC 2.2.1.6). Catalysed by acetolactate synthase I/II/III large subunit: ilvB, MTBMA_c01890; acetolactate synthase I/III small subunit: ilvH.
7) (S)-2-Aceto-2-hydroxybutanoate <=> (R)-3-Hydroxy-3-methyl-2-oxopentanoate (R05069, EC 1.1.1.86). Catalysed by ketol-acid reductoisomerase: ilvC.
8) (R)-3-Hydroxy-3-methyl-2-oxopentanoate => (R)-2,3-Dihydroxy-3-methylpentanoate. (R)-2,3-Dihydroxy-3-methylpentanoate + NADP+ <=> (R)-3-Hydroxy-3-methyl-2-oxopentanoate + NADPH + H+ (R05068, EC 1.1.1.86). Catalysed by ketol-acid reductoisomerase: ilvC.
9) (R)-2,3-Dihydroxy-3-methylpentanoate => (S)-3-Methyl-2-oxopentanoic acid. (R)-2,3-Dihydroxy-3-methylpentanoate <=> (S)-3-Methyl-2-oxopentanoic acid + H2O (R05070, EC 4.2.1.9). Catalysed by dihydroxy-acid dehydratase: ilvD.
10) (S)-3-Methyl-2-oxopentanoic acid <=> L-Isoleucine. L-Isoleucine + 2-Oxoglutarate <=> (S)-3-Methyl-2-oxopentanoic acid + L-Glutamate (R02199, EC 2.6.1.42). Catalysed by branched-chain amino acid aminotransferase: ilvE.

Ornithine biosynthesis, glutamate => ornithine (module M00028, complete in this genome)
1) L-Glutamate => N-Acetyl-L-glutamate. Acetyl-CoA + L-Glutamate <=> CoA + N-Acetyl-L-glutamate (R00259, EC 2.3.1.1). Catalysed by glutamate N-acetyltransferase / amino-acid N-acetyltransferase: argJ (MTBMA_c06350).
2) N-Acetyl-L-glutamate => N-Acetyl-L-glutamate 5-phosphate. ATP + N-Acetyl-L-glutamate <=> ADP + N-Acetyl-L-glutamate 5-phosphate (R02649, EC 2.7.2.8). Catalysed by acetylglutamate kinase: argB (MTBMA_c06360).
3) N-Acetyl-L-glutamate 5-phosphate => N-Acetyl-L-glutamate 5-semialdehyde. N-Acetyl-L-glutamate 5-semialdehyde + Orthophosphate + NADP+ <=> N-Acetyl-L-glutamate 5-phosphate + NADPH + H+ (R03443, EC 1.2.1.38). Catalysed by N-acetyl-gamma-glutamyl-phosphate reductase: argC (MTBMA_c12430).
4) N-Acetyl-L-glutamate 5-semialdehyde => N-Acetylornithine. N-Acetylornithine + 2-Oxoglutarate <=> N-Acetyl-L-glutamate 5-semialdehyde + L-Glutamate (R02283, EC 2.6.1.11). Catalysed by acetylornithine/N-succinyldiaminopimelate aminotransferase: argD (MTBMA_c17190).
5) N-Acetylornithine => L-Ornithine. N-Acetylornithine + L-Glutamate <=> L-Ornithine + N-Acetyl-L-glutamate (R02282, EC 2.3.1.35). Catalysed by glutamate N-acetyltransferase / amino-acid N-acetyltransferase: argJ.

Isoleucine biosynthesis, pyruvate => 2-oxobutanoate (module M00535, complete in this genome)
1) Pyruvate => (R)-2-Methylmalate. Acetyl-CoA + Pyruvate + H2O <=> (R)-2-Methylmalate + CoA (R07399, EC 2.3.3.21). Catalysed by (R)-citramalate synthase: cimA (MTBMA_c11190).
2) (R)-2-Methylmalate => 2-Methylmaleate. (R)-2-Methylmalate <=> 2-Methylmaleate + H2O (R03896, EC 4.2.1.35). Catalysed by 3-isopropylmalate/(R)-2-methylmalate dehydratase large subunit: leuC2 (MTBMA_c17720); 3-isopropylmalate/(R)-2-methylmalate dehydratase small subunit: leuD2 (MTBMA_c17730).
3) 2-Methylmaleate => D-erythro-3-Methylmalate. 2-Methylmaleate + H2O <=> D-erythro-3-Methylmalate (R03898, EC 4.2.1.35). Catalysed by 3-isopropylmalate/(R)-2-methylmalate dehydratase large subunit: leuC2; 3-isopropylmalate/(R)-2-methylmalate dehydratase small subunit: leuD2.
4) D-erythro-3-Methylmalate => 2-Oxobutanoate. 2-Oxobutanoate + CO2 + NADH + H+ <=> D-erythro-3-Methylmalate + NAD+ (R00994, EC 1.1.1.85). Catalysed by 3-isopropylmalate dehydrogenase: leuB (MTBMA_c17740).

Leucine biosynthesis, 2-oxoisovalerate => 2-oxoisocaproate (module M00432, complete in this genome)
1) 3-Methyl-2-oxobutanoic acid + Acetyl-CoA => alpha-Isopropylmalate. alpha-Isopropylmalate + CoA <=> Acetyl-CoA + 3-Methyl-2-oxobutanoic acid + H2O (R01213, EC 2.3.3.13). Catalysed by 2-isopropylmalate synthase: leuA1 (MTBMA_c00630).
2) alpha-Isopropylmalate => (2R,3S)-3-Isopropylmalate. alpha-Isopropylmalate <=> 2-Isopropylmaleate + H2O (R03968, EC 4.2.1.33). Catalysed by 3-isopropylmalate/(R)-2-methylmalate dehydratase large subunit: leuC2; 3-isopropylmalate/(R)-2-methylmalate dehydratase small subunit: leuD2. Then: (2R,3S)-3-Isopropylmalate <=> 2-Isopropylmaleate + H2O (R04001, EC 4.2.1.33). Catalysed by 3-isopropylmalate/(R)-2-methylmalate dehydratase large subunit: leuC2; 3-isopropylmalate/(R)-2-methylmalate dehydratase small subunit: leuD2.
3) (2R,3S)-3-Isopropylmalate => 4-Methyl-2-oxopentanoate. (2R,3S)-3-Isopropylmalate + NAD+ <=> (2S)-2-Isopropyl-3-oxosuccinate + NADH + H+ (R04426, EC 1.1.1.85). Catalysed by 3-isopropylmalate dehydrogenase: leuB. Then: 4-Methyl-2-oxopentanoate + CO2 <=> (2S)-2-Isopropyl-3-oxosuccinate (R01652). Non-enzymatic.

Further reactions
- L-Aspartate => 4-Phospho-L-aspartate. ATP + L-Aspartate <=> ADP + 4-Phospho-L-aspartate (R00480, EC 2.7.2.4). Catalysed by aspartate kinase: lysC (MTBMA_c11980).
- 4-Phospho-L-aspartate => L-Aspartate 4-semialdehyde. L-Aspartate 4-semialdehyde + Orthophosphate + NADP+ <=> 4-Phospho-L-aspartate + NADPH + H+ (R02291, EC 1.2.1.11). Catalysed by aspartate-semialdehyde dehydrogenase: asd (MTBMA_c11950).
- Links 2-Oxoglutarate + L-Phenylalanine and L-Glutamate + Phenylpyruvate. L-Phenylalanine + 2-Oxoglutarate <=> Phenylpyruvate + L-Glutamate (R00694, EC 2.6.1.1). Catalysed by aspartate aminotransferase: asp1 (MTBMA_c02720), asp2 (MTBMA_c04630).
- Links 2-Oxoglutarate + L-Tyrosine and L-Glutamate + 3-(4-Hydroxyphenyl)pyruvate. L-Tyrosine + 2-Oxoglutarate <=> 3-(4-Hydroxyphenyl)pyruvate + L-Glutamate (R00734, EC 2.6.1.1). Catalysed by aspartate aminotransferase: asp1, asp2.
- 2-Oxoglutarate => Succinyl-CoA. 2 Reduced ferredoxin + Succinyl-CoA + CO2 + 2 H+ <=> 2 Oxidized ferredoxin + 2-Oxoglutarate + CoA (R01197, EC 1.2.7.11, 1.2.7.3). Catalysed by 2-oxoglutarate/2-oxoacid ferredoxin oxidoreductase subunit alpha: porA2 (MTBMA_c09230), korA (MTBMA_c14150); 2-oxoglutarate/2-oxoacid ferredoxin oxidoreductase subunit beta: porB2 (MTBMA_c09240), korB (MTBMA_c14160); 2-oxoglutarate ferredoxin oxidoreductase subunit delta: korD (MTBMA_c14140); 2-oxoglutarate ferredoxin oxidoreductase subunit gamma: korC (MTBMA_c14170).
- 2-Oxoglutarate => Succinyl-CoA. 2-Oxoglutarate + CoA + NAD+ <=> Succinyl-CoA + CO2 + NADH + H+ (R08549, EC 1.2.1.105). Catalysed by dihydrolipoyl dehydrogenase: MTBMA_c02310.
- Homoisocitrate => Oxaloglutarate. Homoisocitrate + NAD+ <=> Oxaloglutarate + NADH + H+ (R04862, EC 1.1.1.87). Catalysed by methanogen homoisocitrate dehydrogenase: MTBMA_c06370.
- Oxaloglutarate => 2-Oxoadipate. Oxaloglutarate <=> 2-Oxoadipate + CO2 (R01936, EC 1.1.1.87). Catalysed by methanogen homoisocitrate dehydrogenase: MTBMA_c06370.
- 2-Oxoadipate => Glutaryl-CoA. 2-Oxoadipate + CoA + NAD+ <=> Glutaryl-CoA + CO2 + NADH + H+ (R01933, EC 1.2.1.-). Catalysed by dihydrolipoyl dehydrogenase: MTBMA_c02310.
- Pyruvate => Acetyl-CoA. Pyruvate + CoA + NAD+ <=> Acetyl-CoA + CO2 + NADH + H+ (R00209, EC 1.2.1.104). Catalysed by dihydrolipoyl dehydrogenase: MTBMA_c02310.
- Pyruvate => Acetyl-CoA. 2 Reduced ferredoxin + Acetyl-CoA + CO2 + 2 H+ <=> 2 Oxidized ferredoxin + Pyruvate + CoA (R01196, EC 1.2.7.1, 1.2.7.11). Catalysed by pyruvate ferredoxin oxidoreductase alpha subunit: porA1 (MTBMA_c03140); pyruvate ferredoxin oxidoreductase beta subunit: porB1 (MTBMA_c03130); pyruvate ferredoxin oxidoreductase delta subunit: porD (MTBMA_c03150); pyruvate ferredoxin oxidoreductase gamma subunit: porC (MTBMA_c03160); 2-oxoglutarate/2-oxoacid ferredoxin oxidoreductase subunit alpha: porA2, korA; 2-oxoglutarate/2-oxoacid ferredoxin oxidoreductase subunit beta: porB2, korB.
- 3-Methyl-2-oxobutanoic acid => 2-Methylpropanoyl-CoA. 3-Methyl-2-oxobutanoic acid + CoA + NAD+ <=> 2-Methylpropanoyl-CoA + CO2 + NADH + H+ (R01210, EC 1.2.1.25). Catalysed by dihydrolipoyl dehydrogenase: MTBMA_c02310.
- 3-Methyl-2-oxobutanoic acid => 2-Methylpropanoyl-CoA. 3-Methyl-2-oxobutanoic acid + CoA + 2 Oxidized ferredoxin <=> 2-Methylpropanoyl-CoA + CO2 + 2 Reduced ferredoxin + H+ (R07160, EC 1.2.7.7). Catalysed by 2-oxoisovalerate ferredoxin oxidoreductase alpha subunit: vorB (MTBMA_c10910); 2-oxoisovalerate ferredoxin oxidoreductase beta subunit: vorA1 (MTBMA_c10920), vorA2 (MTBMA_c10930); 2-oxoisovalerate ferredoxin oxidoreductase delta subunit: vorC (MTBMA_c10900).
- 2-Oxobutanoate => Propanoyl-CoA. 2 Oxidized ferredoxin + 2-Oxobutanoate + CoA <=> 2 Reduced ferredoxin + Propanoyl-CoA + CO2 + 2 H+ (R01199, EC 1.2.7.1). Catalysed by pyruvate ferredoxin oxidoreductase alpha subunit: porA1; pyruvate ferredoxin oxidoreductase beta subunit: porB1; pyruvate ferredoxin oxidoreductase delta subunit: porD; pyruvate ferredoxin oxidoreductase gamma subunit: porC.
- 2-Oxobutanoate <=> (S)-2-Aminobutanoate. (S)-2-Aminobutanoate + 2-Oxoglutarate <=> 2-Oxobutanoate + L-Glutamate (R10991, EC 2.6.1.42). Catalysed by branched-chain amino acid aminotransferase: ilvE.
- (S)-3-Methyl-2-oxopentanoic acid => (S)-2-Methylbutanoyl-CoA. (S)-3-Methyl-2-oxopentanoic acid + CoA + NAD+ <=> (S)-2-Methylbutanoyl-CoA + CO2 + NADH + H+ (R03171, EC 1.2.1.25). Catalysed by dihydrolipoyl dehydrogenase: MTBMA_c02310.
- (S)-3-Methyl-2-oxopentanoic acid => (S)-2-Methylbutanoyl-CoA. (S)-3-Methyl-2-oxopentanoic acid + CoA + 2 Oxidized ferredoxin <=> (S)-2-Methylbutanoyl-CoA + CO2 + 2 Reduced ferredoxin + H+ (R08567, EC 1.2.7.7). Catalysed by 2-oxoisovalerate ferredoxin oxidoreductase alpha subunit: vorB; 2-oxoisovalerate ferredoxin oxidoreductase beta subunit: vorA1, vorA2; 2-oxoisovalerate ferredoxin oxidoreductase delta subunit: vorC.
- Oxaloacetate <=> L-Aspartate. L-Aspartate + 2-Oxoglutarate <=> Oxaloacetate + L-Glutamate (R00355, EC 2.6.1.1). Catalysed by aspartate aminotransferase: asp1, asp2.
- alpha-Isopropylmalate => (2R,3S)-3-Isopropylmalate. (2R,3S)-3-Isopropylmalate <=> alpha-Isopropylmalate (R10170, EC 4.2.1.33). Catalysed by 3-isopropylmalate/(R)-2-methylmalate dehydratase large subunit: leuC2; 3-isopropylmalate/(R)-2-methylmalate dehydratase small subunit: leuD2.
- (2R,3S)-3-Isopropylmalate => 4-Methyl-2-oxopentanoate. (2R,3S)-3-Isopropylmalate + NAD+ <=> 4-Methyl-2-oxopentanoate + CO2 + NADH + H+ (R10052, EC 1.1.1.85). Catalysed by 3-isopropylmalate dehydrogenase: leuB.
- 4-Methyl-2-oxopentanoate <=> L-Leucine. L-Leucine + 2-Oxoglutarate <=> 4-Methyl-2-oxopentanoate + L-Glutamate (R01090, EC 2.6.1.42). Catalysed by branched-chain amino acid aminotransferase: ilvE.
- 4-Methyl-2-oxopentanoate => 3-Methylbutanoyl-CoA. 4-Methyl-2-oxopentanoate + CoA + NAD+ <=> 3-Methylbutanoyl-CoA + CO2 + NADH + H+ (R01651, EC 1.2.1.25). Catalysed by dihydrolipoyl dehydrogenase: MTBMA_c02310.
- 4-Methyl-2-oxopentanoate => 3-Methylbutanoyl-CoA. 4-Methyl-2-oxopentanoate + CoA + 2 Oxidized ferredoxin <=> 3-Methylbutanoyl-CoA + CO2 + 2 Reduced ferredoxin + H+ (R08566, EC 1.2.7.7). Catalysed by 2-oxoisovalerate ferredoxin oxidoreductase alpha subunit: vorB; 2-oxoisovalerate ferredoxin oxidoreductase beta subunit: vorA1, vorA2; 2-oxoisovalerate ferredoxin oxidoreductase delta subunit: vorC.
- 2-(2'-Methylthio)ethylmalic acid <=> 3-(2'-Methylthio)ethylmalic acid (R08620, EC 4.2.1.170). Catalysed by 3-isopropylmalate/(R)-2-methylmalate dehydratase large subunit: leuC2.
- Links 2-Oxo-5-methylthiopentanoic acid and Homomethionine. 2-Oxo-5-methylthiopentanoic acid + L-Amino acid <=> Homomethionine + 2-Oxo acid (R08622, EC 2.6.1.-). Catalysed by branched-chain amino acid aminotransferase: ilvE.
- 2-(3'-Methylthio)propylmalic acid <=> 3-(3'-Methylthio)propylmalic acid (R08624, EC 4.2.1.170). Catalysed by 3-isopropylmalate/(R)-2-methylmalate dehydratase large subunit: leuC2.
- Links 2-Oxo-6-methylthiohexanoic acid and Dihomomethionine. 2-Oxo-6-methylthiohexanoic acid + L-Amino acid <=> Dihomomethionine + 2-Oxo acid (R08626, EC 2.6.1.-). Catalysed by branched-chain amino acid aminotransferase: ilvE.
- 2-(4'-Methylthio)butylmalic acid <=> 3-(4'-Methylthio)butylmalic acid (R08628, EC 4.2.1.170). Catalysed by 3-isopropylmalate/(R)-2-methylmalate dehydratase large subunit: leuC2.
- 2-(5'-Methylthio)pentylmalic acid <=> 3-(5'-Methylthio)pentylmalic acid (R08634, EC 4.2.1.170). Catalysed by 3-isopropylmalate/(R)-2-methylmalate dehydratase large subunit: leuC2.
- 2-(6'-Methylthio)hexylmalic acid <=> 3-(6'-Methylthio)hexylmalic acid (R08641, EC 4.2.1.170). Catalysed by 3-isopropylmalate/(R)-2-methylmalate dehydratase large subunit: leuC2.
- 2-(7'-Methylthio)heptylmalic acid <=> 3-(7'-Methylthio)heptylmalic acid (R08645, EC 4.2.1.170). Catalysed by 3-isopropylmalate/(R)-2-methylmalate dehydratase large subunit: leuC2.

Modules complete in this genome
- Valine/isoleucine biosynthesis, pyruvate => valine / 2-oxobutanoate => isoleucine (M00019)
- Ornithine biosynthesis, glutamate => ornithine (M00028)
- Isoleucine biosynthesis, pyruvate => 2-oxobutanoate (M00535)
- 2-Oxocarboxylic acid chain extension, 2-oxoglutarate => 2-oxoadipate => 2-oxopimelate => 2-oxosuberate (M00608)
- Leucine biosynthesis, 2-oxoisovalerate => 2-oxoisocaproate (M00432)
- Pyruvate oxidation, pyruvate => acetyl-CoA (M00307)
